One subsystem of AGORA2 Staphylococcus aureus M0455, a genome-scale metabolic model of Staphylococcus aureus M0455, version 2.01: 10 reactions and 9 genes.

reaction | equation | compartment | EC | gene rule | PMID
5aizc decarboxylase | 5-amino-1-(5-phospho-D-ribosyl)imidazole-4-carboxylate + H+ -> 5-amino-1-(5-phospho-D-ribosyl)imidazole + CO2 | cytosol | 4.1.1.21 | (B964_RS06335 and B964_RS06340) or B964_RS06340 or B964_RS06335 | -
adenosine hydrolase | Adenosine + H2O -> Adenine + D-ribose | cytosol | 3.2.2.8 | B964_RS15420 | -
Purine-Nucleoside Phosphorylase (Deoxyadenosine) | 2-deoxyadenosine + phosphate <-> 2-Deoxy-D-ribose 1-phosphate + Adenine | cytosol | 2.4.2.1 | B964_RS14895 or B964_RS11715 | -
Purine-Nucleoside Phosphorylase (Deoxyguanosine) | Deoxyguanosine + phosphate <-> 2-Deoxy-D-ribose 1-phosphate + Guanine | cytosol | 2.4.2.1, 2.4.2.4 | B964_RS11715 or B964_RS14895 | -
Purine-Nucleoside Phosphorylase (Deoxyinosine) | Deoxyinosine + phosphate <-> 2-Deoxy-D-ribose 1-phosphate + Hypoxanthine | cytosol | 2.4.2.1, 2.4.2.4 | B964_RS14895 or B964_RS11715 | -
Purine-Nucleoside Phosphorylase (Inosine) | Inosine + phosphate <-> Hypoxanthine + alpha-D-Ribose 1-phosphate | cytosol | 2.4.2.1, 2.4.2.15 | B964_RS14895 or B964_RS11715 | -
Purine-Nucleoside Phosphorylase (Guanosine) | Guanosine + phosphate <-> Guanine + alpha-D-Ribose 1-phosphate | cytosol | 2.4.2.1, 2.4.2.15 | B964_RS14895 or B964_RS11715 | -
5-Nucleotidase (IMP) | H2O + IMP -> Inosine + phosphate | cytosol | 3.1.3.5, 3.1.3.99 | B964_RS14635 | -
xanthine phosphoribosyltransferase | 5-Phospho-alpha-D-ribose 1-diphosphate + Xanthine -> Diphosphate + Xanthosine 5-phosphate | cytosol | 2.4.2.22, 2.4.2.8 | 1224931.3.2430.peg | -
Xanthine phosphoribosyltransferase, reversible | Diphosphate + Xanthosine 5-phosphate <-> 5-Phospho-alpha-D-ribose 1-diphosphate + Xanthine | cytosol | 2.4.2.22, 2.4.2.8 | B964_RS04015 or B964_RS16110 | -

Subsystem: Purine catabolism